# Metabolic pathways - Salmonella enterica subsp. enterica serovar Typhimurium DT104 (part 1 of 10)
KEGG pathway send01100
Organism: Salmonella enterica subsp. enterica serovar Typhimurium DT104 (Prokaryotes > Bacteria > Enterobacteria > Salmonella)
Derived from the reference map by orthology, which does not show that the pathway is active here.
Class: Pathway map

Fatty acid biosynthesis, elongation (module M00083, complete in this genome):
1) Acetyl-[acyl-carrier protein] + Malonyl-[acyl-carrier protein] <=> Acetoacetyl-[acp]. Acetyl-[acyl-carrier protein] + Malonyl-[acyl-carrier protein] <=> Acetoacetyl-[acp] + CO2 + Acyl-carrier protein (R04355, EC 2.3.1.179, 2.3.1.41). Catalysed by 3-oxoacyl-[acyl-carrier-protein] synthase I: fabB (DT104_24341); 3-oxoacyl-[acyl-carrier-protein] synthase II: fabF (DT104_11771).
2) Acetoacetyl-[acp] <=> (3R)-3-Hydroxybutanoyl-[acyl-carrier protein]. (3R)-3-Hydroxybutanoyl-[acyl-carrier protein] + NADP+ <=> Acetoacetyl-[acp] + NADPH + H+ (R04533, EC 1.1.1.100). Catalysed by 3-oxoacyl-[acyl-carrier protein] reductase: fabG (DT104_11751).
3) (3R)-3-Hydroxybutanoyl-[acyl-carrier protein] <=> But-2-enoyl-[acyl-carrier protein]. (3R)-3-Hydroxybutanoyl-[acyl-carrier protein] <=> But-2-enoyl-[acyl-carrier protein] + H2O (R04428, EC 4.2.1.59). Catalysed by 3-hydroxyacyl-[acyl-carrier protein] dehydratase / trans-2-decenoyl-[acyl-carrier protein] isomerase: fabA (DT104_10501); 3-hydroxyacyl-[acyl-carrier-protein] dehydratase: fabZ (DT104_02321).
4) But-2-enoyl-[acyl-carrier protein] <=> Butyryl-[acp]. Butyryl-[acp] + NAD+ <=> But-2-enoyl-[acyl-carrier protein] + NADH + H+ (R04429, EC 1.3.1.9). Catalysed by enoyl-[acyl-carrier protein] reductase I: fabI (DT104_16711). Alternatively: Butyryl-[acp] + NADP+ <=> But-2-enoyl-[acyl-carrier protein] + NADPH + H+ (R04430, EC 1.3.1.10). Catalysed by enoyl-[acyl-carrier protein] reductase I: fabI.
5) Butyryl-[acp] + Malonyl-[acyl-carrier protein] <=> 3-Oxohexanoyl-[acp]. Butyryl-[acp] + Malonyl-[acyl-carrier protein] <=> 3-Oxohexanoyl-[acp] + CO2 + Acyl-carrier protein (R04952, EC 2.3.1.179, 2.3.1.41). Catalysed by 3-oxoacyl-[acyl-carrier-protein] synthase I: fabB; 3-oxoacyl-[acyl-carrier-protein] synthase II: fabF.
6) 3-Oxohexanoyl-[acp] <=> (3R)-3-Hydroxyhexanoyl-[acyl-carrier protein]. (3R)-3-Hydroxyhexanoyl-[acyl-carrier protein] + NADP+ <=> 3-Oxohexanoyl-[acp] + NADPH + H+ (R04953, EC 1.1.1.100). Catalysed by 3-oxoacyl-[acyl-carrier protein] reductase: fabG.
7) (3R)-3-Hydroxyhexanoyl-[acyl-carrier protein] <=> trans-Hex-2-enoyl-[acp]. (3R)-3-Hydroxyhexanoyl-[acyl-carrier protein] <=> trans-Hex-2-enoyl-[acp] + H2O (R04954, EC 4.2.1.59). Catalysed by 3-hydroxyacyl-[acyl-carrier protein] dehydratase / trans-2-decenoyl-[acyl-carrier protein] isomerase: fabA; 3-hydroxyacyl-[acyl-carrier-protein] dehydratase: fabZ.
8) trans-Hex-2-enoyl-[acp] <=> Hexanoyl-[acp]. Hexanoyl-[acp] + NAD+ <=> trans-Hex-2-enoyl-[acp] + NADH + H+ (R04955, EC 1.3.1.9). Catalysed by enoyl-[acyl-carrier protein] reductase I: fabI. Alternatively: Hexanoyl-[acp] + NADP+ <=> trans-Hex-2-enoyl-[acp] + NADPH + H+ (R04956, EC 1.3.1.10). Catalysed by enoyl-[acyl-carrier protein] reductase I: fabI.
9) Hexanoyl-[acp] + Malonyl-[acyl-carrier protein] <=> 3-Oxooctanoyl-[acp]. Hexanoyl-[acp] + Malonyl-[acyl-carrier protein] <=> 3-Oxooctanoyl-[acp] + CO2 + Acyl-carrier protein (R04957, EC 2.3.1.179, 2.3.1.41). Catalysed by 3-oxoacyl-[acyl-carrier-protein] synthase I: fabB; 3-oxoacyl-[acyl-carrier-protein] synthase II: fabF.
10) 3-Oxooctanoyl-[acp] <=> (3R)-3-Hydroxyoctanoyl-[acyl-carrier protein]. (3R)-3-Hydroxyoctanoyl-[acyl-carrier protein] + NADP+ <=> 3-Oxooctanoyl-[acp] + NADPH + H+ (R04536, EC 1.1.1.100). Catalysed by 3-oxoacyl-[acyl-carrier protein] reductase: fabG.
11) (3R)-3-Hydroxyoctanoyl-[acyl-carrier protein] <=> trans-Oct-2-enoyl-[acp]. (3R)-3-Hydroxyoctanoyl-[acyl-carrier protein] <=> trans-Oct-2-enoyl-[acp] + H2O (R04537, EC 4.2.1.59). Catalysed by 3-hydroxyacyl-[acyl-carrier protein] dehydratase / trans-2-decenoyl-[acyl-carrier protein] isomerase: fabA; 3-hydroxyacyl-[acyl-carrier-protein] dehydratase: fabZ.
12) trans-Oct-2-enoyl-[acp] <=> Octanoyl-[acp]. Octanoyl-[acp] + NAD+ <=> trans-Oct-2-enoyl-[acp] + NADH + H+ (R04958, EC 1.3.1.9). Catalysed by enoyl-[acyl-carrier protein] reductase I: fabI. Alternatively: Octanoyl-[acp] + NADP+ <=> trans-Oct-2-enoyl-[acp] + NADPH + H+ (R04959, EC 1.3.1.10). Catalysed by enoyl-[acyl-carrier protein] reductase I: fabI.
13) Octanoyl-[acp] + Malonyl-[acyl-carrier protein] <=> 3-Oxodecanoyl-[acp]. Octanoyl-[acp] + Malonyl-[acyl-carrier protein] <=> 3-Oxodecanoyl-[acp] + CO2 + Acyl-carrier protein (R04960, EC 2.3.1.179, 2.3.1.41). Catalysed by 3-oxoacyl-[acyl-carrier-protein] synthase I: fabB; 3-oxoacyl-[acyl-carrier-protein] synthase II: fabF.
14) 3-Oxodecanoyl-[acp] <=> (3R)-3-Hydroxydecanoyl-[acyl-carrier protein]. (3R)-3-Hydroxydecanoyl-[acyl-carrier protein] + NADP+ <=> 3-Oxodecanoyl-[acp] + NADPH (R04534, EC 1.1.1.100). Catalysed by 3-oxoacyl-[acyl-carrier protein] reductase: fabG.
15) (3R)-3-Hydroxydecanoyl-[acyl-carrier protein] <=> trans-Dec-2-enoyl-[acp]. (3R)-3-Hydroxydecanoyl-[acyl-carrier protein] <=> trans-Dec-2-enoyl-[acp] + H2O (R04535, EC 4.2.1.59). Catalysed by 3-hydroxyacyl-[acyl-carrier protein] dehydratase / trans-2-decenoyl-[acyl-carrier protein] isomerase: fabA; 3-hydroxyacyl-[acyl-carrier-protein] dehydratase: fabZ.
16) trans-Dec-2-enoyl-[acp] <=> Decanoyl-[acp]. Decanoyl-[acp] + NAD+ <=> trans-Dec-2-enoyl-[acp] + NADH + H+ (R04961, EC 1.3.1.9). Catalysed by enoyl-[acyl-carrier protein] reductase I: fabI. Alternatively: Decanoyl-[acp] + NADP+ <=> trans-Dec-2-enoyl-[acp] + NADPH + H+ (R04962, EC 1.3.1.10). Catalysed by enoyl-[acyl-carrier protein] reductase I: fabI.
17) Decanoyl-[acp] + Malonyl-[acyl-carrier protein] <=> 3-Oxododecanoyl-[acp]. Decanoyl-[acp] + Malonyl-[acyl-carrier protein] <=> 3-Oxododecanoyl-[acp] + CO2 + Acyl-carrier protein (R04963, EC 2.3.1.179, 2.3.1.41). Catalysed by 3-oxoacyl-[acyl-carrier-protein] synthase I: fabB; 3-oxoacyl-[acyl-carrier-protein] synthase II: fabF.
18) 3-Oxododecanoyl-[acp] <=> (3R)-3-Hydroxydodecanoyl-[acyl-carrier protein]. (3R)-3-Hydroxydodecanoyl-[acyl-carrier protein] + NADP+ <=> 3-Oxododecanoyl-[acp] + NADPH + H+ (R04964, EC 1.1.1.100). Catalysed by 3-oxoacyl-[acyl-carrier protein] reductase: fabG.
19) (3R)-3-Hydroxydodecanoyl-[acyl-carrier protein] <=> trans-Dodec-2-enoyl-[acp]. (3R)-3-Hydroxydodecanoyl-[acyl-carrier protein] <=> trans-Dodec-2-enoyl-[acp] + H2O (R04965, EC 4.2.1.59). Catalysed by 3-hydroxyacyl-[acyl-carrier protein] dehydratase / trans-2-decenoyl-[acyl-carrier protein] isomerase: fabA; 3-hydroxyacyl-[acyl-carrier-protein] dehydratase: fabZ.
20) trans-Dodec-2-enoyl-[acp] <=> Dodecanoyl-[acyl-carrier protein]. Dodecanoyl-[acyl-carrier protein] + NAD+ <=> trans-Dodec-2-enoyl-[acp] + NADH + H+ (R04724, EC 1.3.1.9). Catalysed by enoyl-[acyl-carrier protein] reductase I: fabI. Alternatively: Dodecanoyl-[acyl-carrier protein] + NADP+ <=> trans-Dodec-2-enoyl-[acp] + NADPH + H+ (R04725, EC 1.3.1.10). Catalysed by enoyl-[acyl-carrier protein] reductase I: fabI.
21) Dodecanoyl-[acyl-carrier protein] + Malonyl-[acyl-carrier protein] <=> 3-Oxotetradecanoyl-[acp]. Dodecanoyl-[acyl-carrier protein] + Malonyl-[acyl-carrier protein] <=> 3-Oxotetradecanoyl-[acp] + CO2 + Acyl-carrier protein (R04726, EC 2.3.1.179, 2.3.1.41). Catalysed by 3-oxoacyl-[acyl-carrier-protein] synthase I: fabB; 3-oxoacyl-[acyl-carrier-protein] synthase II: fabF.
22) 3-Oxotetradecanoyl-[acp] <=> (3R)-3-Hydroxytetradecanoyl-[acyl-carrier protein]. (3R)-3-Hydroxytetradecanoyl-[acyl-carrier protein] + NADP+ <=> 3-Oxotetradecanoyl-[acp] + NADPH + H+ (R04566, EC 1.1.1.100). Catalysed by 3-oxoacyl-[acyl-carrier protein] reductase: fabG.
23) (3R)-3-Hydroxytetradecanoyl-[acyl-carrier protein] <=> trans-Tetradec-2-enoyl-[acp]. (3R)-3-Hydroxytetradecanoyl-[acyl-carrier protein] <=> trans-Tetradec-2-enoyl-[acp] + H2O (R04568, EC 4.2.1.59). Catalysed by 3-hydroxyacyl-[acyl-carrier protein] dehydratase / trans-2-decenoyl-[acyl-carrier protein] isomerase: fabA; 3-hydroxyacyl-[acyl-carrier-protein] dehydratase: fabZ.
24) trans-Tetradec-2-enoyl-[acp] <=> Tetradecanoyl-[acp]. Tetradecanoyl-[acp] + NAD+ <=> trans-Tetradec-2-enoyl-[acp] + NADH + H+ (R04966, EC 1.3.1.9). Catalysed by enoyl-[acyl-carrier protein] reductase I: fabI. Alternatively: Tetradecanoyl-[acp] + NADP+ <=> trans-Tetradec-2-enoyl-[acp] + NADPH + H+ (R04967, EC 1.3.1.10). Catalysed by enoyl-[acyl-carrier protein] reductase I: fabI.
25) Tetradecanoyl-[acp] + Malonyl-[acyl-carrier protein] <=> 3-Oxohexadecanoyl-[acp]. Tetradecanoyl-[acp] + Malonyl-[acyl-carrier protein] <=> 3-Oxohexadecanoyl-[acp] + CO2 + Acyl-carrier protein (R04968, EC 2.3.1.179, 2.3.1.41). Catalysed by 3-oxoacyl-[acyl-carrier-protein] synthase I: fabB; 3-oxoacyl-[acyl-carrier-protein] synthase II: fabF.
26) 3-Oxohexadecanoyl-[acp] <=> (3R)-3-Hydroxypalmitoyl-[acyl-carrier protein]. (3R)-3-Hydroxypalmitoyl-[acyl-carrier protein] + NADP+ <=> 3-Oxohexadecanoyl-[acp] + NADPH + H+ (R04543, EC 1.1.1.100). Catalysed by 3-oxoacyl-[acyl-carrier protein] reductase: fabG.
27) (3R)-3-Hydroxypalmitoyl-[acyl-carrier protein] <=> trans-Hexadec-2-enoyl-[acp]. (3R)-3-Hydroxypalmitoyl-[acyl-carrier protein] <=> trans-Hexadec-2-enoyl-[acp] + H2O (R04544, EC 4.2.1.59). Catalysed by 3-hydroxyacyl-[acyl-carrier protein] dehydratase / trans-2-decenoyl-[acyl-carrier protein] isomerase: fabA; 3-hydroxyacyl-[acyl-carrier-protein] dehydratase: fabZ.
28) trans-Hexadec-2-enoyl-[acp] <=> Hexadecanoyl-[acp]. Hexadecanoyl-[acp] + NAD+ <=> trans-Hexadec-2-enoyl-[acp] + NADH + H+ (R04969, EC 1.3.1.9). Catalysed by enoyl-[acyl-carrier protein] reductase I: fabI. Alternatively: Hexadecanoyl-[acp] + NADP+ <=> trans-Hexadec-2-enoyl-[acp] + NADPH + H+ (R04970, EC 1.3.1.10). Catalysed by enoyl-[acyl-carrier protein] reductase I: fabI.

beta-Oxidation (module M00087, complete in this genome):
1) Palmitoyl-CoA <=> trans-Hexadec-2-enoyl-CoA. Palmitoyl-CoA + FAD <=> trans-Hexadec-2-enoyl-CoA + FADH2 (R01279, EC 1.3.8.7, 1.3.99.-). Catalysed by acyl-CoA dehydrogenase: DT104_08721; acyl-CoA dehydrogenase: DT104_03101.
2) trans-Hexadec-2-enoyl-CoA <=> (S)-3-Hydroxyhexadecanoyl-CoA. (S)-3-Hydroxyhexadecanoyl-CoA <=> trans-Hexadec-2-enoyl-CoA + H2O (R04738, EC 4.2.1.17). Catalysed by 3-hydroxyacyl-CoA dehydrogenase / enoyl-CoA hydratase / 3-hydroxybutyryl-CoA epimerase: DT104_24441; 3-hydroxyacyl-CoA dehydrogenase / enoyl-CoA hydratase / 3-hydroxybutyryl-CoA epimerase / enoyl-CoA isomerase: fadB (DT104_39961).
3) (S)-3-Hydroxyhexadecanoyl-CoA <=> 3-Oxopalmitoyl-CoA. (S)-3-Hydroxyhexadecanoyl-CoA + NAD+ <=> 3-Oxopalmitoyl-CoA + NADH + H+ (R04737, EC 1.1.1.35). Catalysed by 3-hydroxyacyl-CoA dehydrogenase / enoyl-CoA hydratase / 3-hydroxybutyryl-CoA epimerase: DT104_24441; 3-hydroxyacyl-CoA dehydrogenase / enoyl-CoA hydratase / 3-hydroxybutyryl-CoA epimerase / enoyl-CoA isomerase: fadB.
4) 3-Oxopalmitoyl-CoA <=> Tetradecanoyl-CoA + Acetyl-CoA. Tetradecanoyl-CoA + Acetyl-CoA <=> CoA + 3-Oxopalmitoyl-CoA (R03991, EC 2.3.1.16). Catalysed by acetyl-CoA acyltransferase: DT104_24451, fadA (DT104_39951).
5) Tetradecanoyl-CoA <=> trans-Tetradec-2-enoyl-CoA. Tetradecanoyl-CoA + FAD <=> trans-Tetradec-2-enoyl-CoA + FADH2 (R03990, EC 1.3.8.7, 1.3.99.-). Catalysed by acyl-CoA dehydrogenase: DT104_08721; acyl-CoA dehydrogenase: DT104_03101.
6) trans-Tetradec-2-enoyl-CoA <=> (S)-3-Hydroxytetradecanoyl-CoA. (S)-3-Hydroxytetradecanoyl-CoA <=> trans-Tetradec-2-enoyl-CoA + H2O (R04740, EC 4.2.1.17). Catalysed by 3-hydroxyacyl-CoA dehydrogenase / enoyl-CoA hydratase / 3-hydroxybutyryl-CoA epimerase: DT104_24441; 3-hydroxyacyl-CoA dehydrogenase / enoyl-CoA hydratase / 3-hydroxybutyryl-CoA epimerase / enoyl-CoA isomerase: fadB.
7) (S)-3-Hydroxytetradecanoyl-CoA <=> 3-Oxotetradecanoyl-CoA. (S)-3-Hydroxytetradecanoyl-CoA + NAD+ <=> 3-Oxotetradecanoyl-CoA + NADH (R04739, EC 1.1.1.35). Catalysed by 3-hydroxyacyl-CoA dehydrogenase / enoyl-CoA hydratase / 3-hydroxybutyryl-CoA epimerase: DT104_24441; 3-hydroxyacyl-CoA dehydrogenase / enoyl-CoA hydratase / 3-hydroxybutyryl-CoA epimerase / enoyl-CoA isomerase: fadB.
8) 3-Oxotetradecanoyl-CoA <=> Lauroyl-CoA + Acetyl-CoA. Lauroyl-CoA + Acetyl-CoA <=> CoA + 3-Oxotetradecanoyl-CoA (R03858, EC 2.3.1.16). Catalysed by acetyl-CoA acyltransferase: DT104_24451, fadA.
9) Lauroyl-CoA <=> 2-trans-Dodecenoyl-CoA. Lauroyl-CoA + FAD <=> 2-trans-Dodecenoyl-CoA + FADH2 (R03857, EC 1.3.8.7, 1.3.99.-). Catalysed by acyl-CoA dehydrogenase: DT104_08721; acyl-CoA dehydrogenase: DT104_03101.
10) 2-trans-Dodecenoyl-CoA <=> (S)-3-Hydroxydodecanoyl-CoA. (S)-3-Hydroxydodecanoyl-CoA <=> 2-trans-Dodecenoyl-CoA + H2O (R04170, EC 4.2.1.17). Catalysed by 3-hydroxyacyl-CoA dehydrogenase / enoyl-CoA hydratase / 3-hydroxybutyryl-CoA epimerase: DT104_24441; 3-hydroxyacyl-CoA dehydrogenase / enoyl-CoA hydratase / 3-hydroxybutyryl-CoA epimerase / enoyl-CoA isomerase: fadB.
11) (S)-3-Hydroxydodecanoyl-CoA <=> 3-Oxododecanoyl-CoA. (S)-3-Hydroxydodecanoyl-CoA + NAD+ <=> 3-Oxododecanoyl-CoA + NADH + H+ (R04741, EC 1.1.1.35). Catalysed by 3-hydroxyacyl-CoA dehydrogenase / enoyl-CoA hydratase / 3-hydroxybutyryl-CoA epimerase: DT104_24441; 3-hydroxyacyl-CoA dehydrogenase / enoyl-CoA hydratase / 3-hydroxybutyryl-CoA epimerase / enoyl-CoA isomerase: fadB.
12) 3-Oxododecanoyl-CoA <=> Decanoyl-CoA + Acetyl-CoA. Decanoyl-CoA + Acetyl-CoA <=> CoA + 3-Oxododecanoyl-CoA (R04742, EC 2.3.1.16). Catalysed by acetyl-CoA acyltransferase: DT104_24451, fadA.
13) Decanoyl-CoA <=> trans-Dec-2-enoyl-CoA. Decanoyl-CoA + FAD <=> trans-Dec-2-enoyl-CoA + FADH2 (R04754, EC 1.3.8.7, 1.3.99.-). Catalysed by acyl-CoA dehydrogenase: DT104_08721; acyl-CoA dehydrogenase: DT104_03101.
14) trans-Dec-2-enoyl-CoA <=> (S)-Hydroxydecanoyl-CoA. (S)-Hydroxydecanoyl-CoA <=> trans-Dec-2-enoyl-CoA + H2O (R04744, EC 4.2.1.17). Catalysed by 3-hydroxyacyl-CoA dehydrogenase / enoyl-CoA hydratase / 3-hydroxybutyryl-CoA epimerase: DT104_24441; 3-hydroxyacyl-CoA dehydrogenase / enoyl-CoA hydratase / 3-hydroxybutyryl-CoA epimerase / enoyl-CoA isomerase: fadB.
15) (S)-Hydroxydecanoyl-CoA <=> 3-Oxodecanoyl-CoA. Reaction R04743. No gene is listed for this step.
16) 3-Oxodecanoyl-CoA <=> Octanoyl-CoA + Acetyl-CoA. Octanoyl-CoA + Acetyl-CoA <=> CoA + 3-Oxodecanoyl-CoA (R03778, EC 2.3.1.16). Catalysed by acetyl-CoA acyltransferase: DT104_24451, fadA.
17) Octanoyl-CoA <=> trans-Oct-2-enoyl-CoA. Octanoyl-CoA + FAD <=> trans-Oct-2-enoyl-CoA + FADH2 (R03777, EC 1.3.8.7, 1.3.99.-). Catalysed by acyl-CoA dehydrogenase: DT104_08721; acyl-CoA dehydrogenase: DT104_03101.
18) trans-Oct-2-enoyl-CoA <=> (S)-3-Hydroxyoctanoyl-CoA. (S)-3-Hydroxyoctanoyl-CoA <=> trans-Oct-2-enoyl-CoA + H2O (R04746, EC 4.2.1.17). Catalysed by 3-hydroxyacyl-CoA dehydrogenase / enoyl-CoA hydratase / 3-hydroxybutyryl-CoA epimerase: DT104_24441; 3-hydroxyacyl-CoA dehydrogenase / enoyl-CoA hydratase / 3-hydroxybutyryl-CoA epimerase / enoyl-CoA isomerase: fadB.
19) (S)-3-Hydroxyoctanoyl-CoA <=> 3-Oxooctanoyl-CoA. (S)-3-Hydroxyoctanoyl-CoA + NAD+ <=> 3-Oxooctanoyl-CoA + NADH + H+ (R04745, EC 1.1.1.35). Catalysed by 3-hydroxyacyl-CoA dehydrogenase / enoyl-CoA hydratase / 3-hydroxybutyryl-CoA epimerase: DT104_24441; 3-hydroxyacyl-CoA dehydrogenase / enoyl-CoA hydratase / 3-hydroxybutyryl-CoA epimerase / enoyl-CoA isomerase: fadB.
20) 3-Oxooctanoyl-CoA <=> Hexanoyl-CoA + Acetyl-CoA. Hexanoyl-CoA + Acetyl-CoA <=> CoA + 3-Oxooctanoyl-CoA (R04747, EC 2.3.1.16). Catalysed by acetyl-CoA acyltransferase: DT104_24451, fadA.
21) Hexanoyl-CoA <=> trans-Hex-2-enoyl-CoA. Hexanoyl-CoA + FAD <=> trans-Hex-2-enoyl-CoA + FADH2 (R04751, EC 1.3.8.7, 1.3.99.-). Catalysed by acyl-CoA dehydrogenase: DT104_08721; acyl-CoA dehydrogenase: DT104_03101.
22) trans-Hex-2-enoyl-CoA <=> (S)-Hydroxyhexanoyl-CoA. (S)-Hydroxyhexanoyl-CoA <=> trans-Hex-2-enoyl-CoA + H2O (R04749, EC 4.2.1.17). Catalysed by 3-hydroxyacyl-CoA dehydrogenase / enoyl-CoA hydratase / 3-hydroxybutyryl-CoA epimerase: DT104_24441; 3-hydroxyacyl-CoA dehydrogenase / enoyl-CoA hydratase / 3-hydroxybutyryl-CoA epimerase / enoyl-CoA isomerase: fadB.
23) (S)-Hydroxyhexanoyl-CoA <=> 3-Oxohexanoyl-CoA. (S)-Hydroxyhexanoyl-CoA + NAD+ <=> 3-Oxohexanoyl-CoA + NADH + H+ (R04748, EC 1.1.1.35). Catalysed by 3-hydroxyacyl-CoA dehydrogenase / enoyl-CoA hydratase / 3-hydroxybutyryl-CoA epimerase: DT104_24441; 3-hydroxyacyl-CoA dehydrogenase / enoyl-CoA hydratase / 3-hydroxybutyryl-CoA epimerase / enoyl-CoA isomerase: fadB.
24) 3-Oxohexanoyl-CoA <=> Butanoyl-CoA + Acetyl-CoA. Acetyl-CoA + Butanoyl-CoA <=> CoA + 3-Oxohexanoyl-CoA (R01177, EC 2.3.1.16, 2.3.1.9). Catalysed by acetyl-CoA C-acetyltransferase: yqeF (DT104_30161); acetyl-CoA acyltransferase: DT104_24451, fadA.
25) Butanoyl-CoA <=> Crotonoyl-CoA. Butanoyl-CoA + FAD <=> FADH2 + Crotonoyl-CoA (R01175, EC 1.3.8.7, 1.3.99.-). Catalysed by acyl-CoA dehydrogenase: DT104_08721; acyl-CoA dehydrogenase: DT104_03101.
26) Crotonoyl-CoA <=> (S)-3-Hydroxybutanoyl-CoA. (S)-3-Hydroxybutanoyl-CoA <=> Crotonoyl-CoA + H2O (R03026, EC 4.2.1.17). Catalysed by 3-hydroxyacyl-CoA dehydrogenase / enoyl-CoA hydratase / 3-hydroxybutyryl-CoA epimerase: DT104_24441; 3-hydroxyacyl-CoA dehydrogenase / enoyl-CoA hydratase / 3-hydroxybutyryl-CoA epimerase / enoyl-CoA isomerase: fadB.
27) (S)-3-Hydroxybutanoyl-CoA <=> Acetoacetyl-CoA. (S)-3-Hydroxybutanoyl-CoA + NAD+ <=> Acetoacetyl-CoA + NADH + H+ (R01975, EC 1.1.1.35). Catalysed by 3-hydroxyacyl-CoA dehydrogenase / enoyl-CoA hydratase / 3-hydroxybutyryl-CoA epimerase: DT104_24441; 3-hydroxyacyl-CoA dehydrogenase / enoyl-CoA hydratase / 3-hydroxybutyryl-CoA epimerase / enoyl-CoA isomerase: fadB.
28) Acetoacetyl-CoA <=> Acetyl-CoA. 2 Acetyl-CoA <=> CoA + Acetoacetyl-CoA (R00238, EC 2.3.1.16, 2.3.1.9). Catalysed by acetyl-CoA C-acetyltransferase: yqeF; acetyl-CoA acyltransferase: DT104_24451, fadA.

Tetrahydrofolate biosynthesis, GTP => THF (module M00126, complete in this genome):
1) GTP <=> Formamidopyrimidine nucleoside triphosphate. GTP + H2O <=> Formamidopyrimidine nucleoside triphosphate (R00428, EC 3.5.4.16). Catalysed by GTP cyclohydrolase IA: folE (DT104_22531).
2) Formamidopyrimidine nucleoside triphosphate <=> 2,5-Diaminopyrimidine nucleoside triphosphate. Formamidopyrimidine nucleoside triphosphate + H2O <=> 2,5-Diaminopyrimidine nucleoside triphosphate + Formate (R05046, EC 3.5.4.16). Catalysed by GTP cyclohydrolase IA: folE.
3) 2,5-Diaminopyrimidine nucleoside triphosphate <=> 2,5-Diamino-6-(5'-triphosphoryl-3',4'-trihydroxy-2'-oxopentyl)-amino-4-oxopyrimidine (R05048, EC 3.5.4.16). Catalysed by GTP cyclohydrolase IA: folE.
4) 2,5-Diamino-6-(5'-triphosphoryl-3',4'-trihydroxy-2'-oxopentyl)-amino-4-oxopyrimidine <=> 7,8-Dihydroneopterin 3'-triphosphate. 7,8-Dihydroneopterin 3'-triphosphate + H2O <=> 2,5-Diamino-6-(5'-triphosphoryl-3',4'-trihydroxy-2'-oxopentyl)-amino-4-oxopyrimidine (R04639, EC 3.5.4.16). Catalysed by GTP cyclohydrolase IA: folE.
5) 7,8-Dihydroneopterin 3'-triphosphate <=> Dihydroneopterin phosphate. 7,8-Dihydroneopterin 3'-triphosphate + H2O <=> Dihydroneopterin phosphate + Diphosphate (R04638, EC 3.6.1.67). Catalysed by dihydroneopterin triphosphate diphosphatase: ntpA (DT104_19161).
6) Dihydroneopterin phosphate <=> 7,8-Dihydroneopterin. Reaction R04621. No gene is listed for this step.
7) 7,8-Dihydroneopterin <=> 6-(Hydroxymethyl)-7,8-dihydropterin. 7,8-Dihydroneopterin <=> Glycolaldehyde + 6-(Hydroxymethyl)-7,8-dihydropterin (R03504, EC 4.1.2.25). Catalysed by 7,8-dihydroneopterin aldolase/epimerase/oxygenase: folB (DT104_32031).
8) 6-(Hydroxymethyl)-7,8-dihydropterin <=> 6-Hydroxymethyl-7,8-dihydropterin diphosphate. ATP + 6-(Hydroxymethyl)-7,8-dihydropterin <=> AMP + 6-Hydroxymethyl-7,8-dihydropterin diphosphate (R03503, EC 2.7.6.3). Catalysed by 2-amino-4-hydroxy-6-hydroxymethyldihydropteridine diphosphokinase: folK (DT104_01881).
9) From the product of step 7: 6-(Hydroxymethyl)-7,8-dihydropterin <=> Dihydropteroate. 6-(Hydroxymethyl)-7,8-dihydropterin + 4-Aminobenzoate <=> Dihydropteroate + H2O (R03066, EC 2.5.1.15). Catalysed by dihydropteroate synthase: folP (DT104_32881); dihydropteroate synthase type 1: DT104_38581, DT104_38671.
10) From the product of step 8: 6-Hydroxymethyl-7,8-dihydropterin diphosphate <=> Dihydropteroate. 6-Hydroxymethyl-7,8-dihydropterin diphosphate + 4-Aminobenzoate <=> Diphosphate + Dihydropteroate (R03067, EC 2.5.1.15). Catalysed by dihydropteroate synthase: folP; dihydropteroate synthase type 1: DT104_38581, DT104_38671.
11) Dihydropteroate <=> Dihydrofolate. ATP + Dihydropteroate + L-Glutamate <=> ADP + Orthophosphate + Dihydrofolate (R02237, EC 6.3.2.12, 6.3.2.17). Catalysed by dihydrofolate synthase / folylpolyglutamate synthase: folC (DT104_24211).
12) Dihydrofolate <=> Tetrahydrofolate. Tetrahydrofolate + NAD+ <=> Dihydrofolate + NADH + H+ (R00936, EC 1.5.1.3). Catalysed by dihydrofolate reductase: folA (DT104_00911). Alternatively: Tetrahydrofolate + NADP+ <=> Dihydrofolate + NADPH + H+ (R00939, EC 1.5.1.3). Catalysed by dihydrofolate reductase: folA.

De novo purine biosynthesis, PRPP + glutamine => IMP (module M00048, complete in this genome):
1) 5-Phospho-alpha-D-ribose 1-diphosphate + L-Glutamine <=> 5-Phosphoribosylamine. 5-Phosphoribosylamine + Diphosphate + L-Glutamate <=> L-Glutamine + 5-Phospho-alpha-D-ribose 1-diphosphate + H2O (R01072, EC 2.4.2.14). Catalysed by amidophosphoribosyltransferase: purF (DT104_24181).
2) 5-Phosphoribosylamine <=> 5'-Phosphoribosylglycinamide. ATP + 5-Phosphoribosylamine + Glycine <=> ADP + Orthophosphate + 5'-Phosphoribosylglycinamide (R04144, EC 6.3.4.13). Catalysed by phosphoribosylamine---glycine ligase: purD (DT104_41721).
3) 5'-Phosphoribosylglycinamide <=> 5'-Phosphoribosyl-N-formylglycinamide. 10-Formyltetrahydrofolate + 5'-Phosphoribosylglycinamide <=> Tetrahydrofolate + 5'-Phosphoribosyl-N-formylglycinamide (R04325, EC 2.1.2.2). Catalysed by phosphoribosylglycinamide formyltransferase 1: purN (DT104_25521). Alternatively: Formate + ATP + 5'-Phosphoribosylglycinamide <=> ADP + Orthophosphate + 5'-Phosphoribosyl-N-formylglycinamide (R06974, EC 6.3.1.21). Catalysed by phosphoribosylglycinamide formyltransferase 2: purT (DT104_18981).
4) 5'-Phosphoribosyl-N-formylglycinamide <=> 2-(Formamido)-N1-(5'-phosphoribosyl)acetamidine. ATP + 5'-Phosphoribosyl-N-formylglycinamide + L-Glutamine + H2O <=> ADP + Orthophosphate + 2-(Formamido)-N1-(5'-phosphoribosyl)acetamidine + L-Glutamate (R04463, EC 6.3.5.3). Catalysed by phosphoribosylformylglycinamidine synthase: purL (DT104_26171).
5) 2-(Formamido)-N1-(5'-phosphoribosyl)acetamidine <=> Aminoimidazole ribotide. ATP + 2-(Formamido)-N1-(5'-phosphoribosyl)acetamidine <=> ADP + Orthophosphate + Aminoimidazole ribotide (R04208, EC 6.3.3.1). Catalysed by phosphoribosylformylglycinamidine cyclo-ligase: purM (DT104_25511).
6) Aminoimidazole ribotide <=> 5-Carboxyamino-1-(5-phospho-D-ribosyl)imidazole. ATP + Aminoimidazole ribotide + HCO3- <=> ADP + Orthophosphate + 5-Carboxyamino-1-(5-phospho-D-ribosyl)imidazole (R07404, EC 6.3.4.18). Catalysed by 5-(carboxyamino)imidazole ribonucleotide synthase: purK (DT104_05641).
7) 5-Carboxyamino-1-(5-phospho-D-ribosyl)imidazole <=> 1-(5-Phospho-D-ribosyl)-5-amino-4-imidazolecarboxylate (R07405, EC 5.4.99.18). Catalysed by 5-(carboxyamino)imidazole ribonucleotide mutase: purE (DT104_05651).
8) 1-(5-Phospho-D-ribosyl)-5-amino-4-imidazolecarboxylate <=> 1-(5'-Phosphoribosyl)-5-amino-4-(N-succinocarboxamide)-imidazole. ATP + 1-(5-Phospho-D-ribosyl)-5-amino-4-imidazolecarboxylate + L-Aspartate <=> ADP + Orthophosphate + 1-(5'-Phosphoribosyl)-5-amino-4-(N-succinocarboxamide)-imidazole (R04591, EC 6.3.2.6). Catalysed by phosphoribosylaminoimidazole-succinocarboxamide synthase: purC (DT104_25391).
9) 1-(5'-Phosphoribosyl)-5-amino-4-(N-succinocarboxamide)-imidazole <=> 1-(5'-Phosphoribosyl)-5-amino-4-imidazolecarboxamide. 1-(5'-Phosphoribosyl)-5-amino-4-(N-succinocarboxamide)-imidazole <=> Fumarate + 1-(5'-Phosphoribosyl)-5-amino-4-imidazolecarboxamide (R04559, EC 4.3.2.2). Catalysed by adenylosuccinate lyase: purB (DT104_12121).
10) 1-(5'-Phosphoribosyl)-5-amino-4-imidazolecarboxamide <=> 1-(5'-Phosphoribosyl)-5-formamido-4-imidazolecarboxamide. 10-Formyltetrahydrofolate + 1-(5'-Phosphoribosyl)-5-amino-4-imidazolecarboxamide <=> Tetrahydrofolate + 1-(5'-Phosphoribosyl)-5-formamido-4-imidazolecarboxamide (R04560, EC 2.1.2.3). Catalysed by phosphoribosylaminoimidazolecarboxamide formyltransferase / IMP cyclohydrolase: purH (DT104_41731).
11) 1-(5'-Phosphoribosyl)-5-formamido-4-imidazolecarboxamide <=> IMP. IMP + H2O <=> 1-(5'-Phosphoribosyl)-5-formamido-4-imidazolecarboxamide (R01127, EC 3.5.4.10). Catalysed by phosphoribosylaminoimidazolecarboxamide formyltransferase / IMP cyclohydrolase: purH.

Pentose phosphate pathway (Pentose phosphate cycle) (module M00004, complete in this genome):
1) beta-D-Glucose 6-phosphate <=> D-Glucono-1,5-lactone 6-phosphate. beta-D-Glucose 6-phosphate + NADP+ <=> D-Glucono-1,5-lactone 6-phosphate + NADPH + H+ (R02736, EC 1.1.1.363, 1.1.1.49). Catalysed by glucose-6-phosphate 1-dehydrogenase: zwf (DT104_19011). Alternatively: beta-D-Glucose 6-phosphate + NAD+ <=> D-Glucono-1,5-lactone 6-phosphate + NADH + H+ (R10907, EC 1.1.1.363). Catalysed by glucose-6-phosphate 1-dehydrogenase: zwf.
2) D-Glucono-1,5-lactone 6-phosphate <=> 6-Phospho-D-gluconate. D-Glucono-1,5-lactone 6-phosphate + H2O <=> 6-Phospho-D-gluconate (R02035, EC 3.1.1.31). Catalysed by 6-phosphogluconolactonase: ybhE (DT104_08011).
3) 6-Phospho-D-gluconate <=> D-Ribulose 5-phosphate. 6-Phospho-D-gluconate + NADP+ <=> D-Ribulose 5-phosphate + CO2 + NADPH + H+ (R01528, EC 1.1.1.44). Catalysed by 6-phosphogluconate dehydrogenase: gnd (DT104_21401). Alternatively: 6-Phospho-D-gluconate + NAD+ <=> D-Ribulose 5-phosphate + CO2 + NADH + H+ (R10221, EC 1.1.1.343). Catalysed by 6-phosphogluconate dehydrogenase: gnd.
4) D-Ribulose 5-phosphate <=> D-Xylulose 5-phosphate (R01529, EC 5.1.3.1). Catalysed by ribulose-phosphate 3-epimerase: rpe (DT104_34671), DT104_40891.
5) From the product of step 3: D-Ribulose 5-phosphate <=> D-Ribose 5-phosphate. D-Ribose 5-phosphate <=> D-Ribulose 5-phosphate (R01056, EC 5.3.1.6). Catalysed by ribose 5-phosphate isomerase A: rpiA (DT104_30591).
6) D-Ribose 5-phosphate + D-Xylulose 5-phosphate <=> Sedoheptulose 7-phosphate + D-Glyceraldehyde 3-phosphate. Sedoheptulose 7-phosphate + D-Glyceraldehyde 3-phosphate <=> D-Ribose 5-phosphate + D-Xylulose 5-phosphate (R01641, EC 2.2.1.1). Catalysed by transketolase: DT104_23961, DT104_23971, tktB (DT104_25271), tktA (DT104_30731).
7) Sedoheptulose 7-phosphate + D-Glyceraldehyde 3-phosphate <=> D-Erythrose 4-phosphate + D-Fructose 6-phosphate (R08575, EC 2.2.1.2). Catalysed by transaldolase: talB (DT104_00061), talA (DT104_25261).
8) D-Erythrose 4-phosphate + D-Xylulose 5-phosphate <=> D-Fructose 6-phosphate + D-Glyceraldehyde 3-phosphate. D-Fructose 6-phosphate + D-Glyceraldehyde 3-phosphate <=> D-Erythrose 4-phosphate + D-Xylulose 5-phosphate (R01067, EC 2.2.1.1). Catalysed by transketolase: DT104_23961, DT104_23971, tktB, tktA.
9) D-Fructose 6-phosphate <=> alpha-D-Glucose 6-phosphate. alpha-D-Glucose 6-phosphate <=> D-Fructose 6-phosphate (R13199, EC 5.3.1.9). Catalysed by glucose-6-phosphate isomerase: pgi (DT104_42151); glucose-6-phosphate isomerase, archaeal: DT104_27591.
10) alpha-D-Glucose 6-phosphate <=> beta-D-Glucose 6-phosphate (R02739, EC 5.1.3.15, 5.3.1.9). Catalysed by glucose-6-phosphate 1-epimerase: yeaD (DT104_12641); glucose-6-phosphate isomerase: pgi; glucose-6-phosphate isomerase, archaeal: DT104_27591.

Citrate cycle (TCA cycle, Krebs cycle) (module M00009, complete in this genome):
1) Acetyl-CoA + Oxaloacetate <=> Citrate. Citrate + CoA <=> Acetyl-CoA + H2O + Oxaloacetate (R00351, EC 2.3.3.1, 2.3.3.5). Catalysed by citrate synthase: gltA (DT104_07521); 2-methylcitrate synthase: prpC (DT104_04131).
